One subsystem of Path2Models BMID000000140867, a genome-scale metabolic model of Gluconobacter oxydans (strain 621H): 6 reactions and 14 genes.
The model assigns no subsystems; reactions are grouped by the KEGG pathway of their KEGG reaction, so a group may be only a fragment of its pathway. Arrows are two-way because the pipeline did not curate directions.

reaction | equation | compartment | EC | gene rule | PMID
acyl-CoA:1-acyl-sn-glycerol-3-phosphate 2-O-acyltransferase | a 1,2-diacylglycerol-3-phosphate + CoA <-> 1-acyl-sn-glycerol 3-phosphate + acyl-CoA | intracellular | 2.3.1.51 | GOX0276 or GOX2010 or MetaCyc_GHB3_276_MONOMER or MetaCyc_GHB3_2008_MONOMER | -
acyl-CoA:sn-glycerol-3-phosphate 1-O-acyltransferase | CoA + 1-acyl-sn-glycerol 3-phosphate <-> acyl-CoA + sn-glycerol 3-phosphate(2-) | intracellular | 2.3.1.15 | GOX0116 or GOX1265 or MetaCyc_GHB3_116_MONOMER | -
ATP:glycerol 3-phosphotransferase | H(+) + sn-glycerol 3-phosphate(2-) + ADP <-> ATP + alditol | intracellular | 2.7.1.30 | GOX2090 or MetaCyc_GHB3_2088_MONOMER | -
sn-glycerol-3-phosphate phosphohydrolase | H2O + sn-glycerol 3-phosphate(2-) <-> alditol + phosphate | intracellular | 3.1.3.21 | GOX2090 | -
ATP:glycerone phosphotransferase | H(+) + ADP + glycerone phosphate <-> ATP + glycerone | intracellular | 2.7.1.29 | GOX2222 or MetaCyc_GHB3_2220_MONOMER | -
D-Glyceraldehyde:NAD+ oxidoreductase | H2O + D-glyceraldehyde + NAD(+) <-> 2 H(+) + NADH(2-) + D-glycerate | intracellular | 1.2.1.3 | GOX2110 or MetaCyc_GHB3_497_MONOMER or MetaCyc_GHB3_1120_MONOMER | -

Genes: GOX0276, GOX2010, MetaCyc_GHB3_276_MONOMER, MetaCyc_GHB3_2008_MONOMER, GOX0116, GOX1265, MetaCyc_GHB3_116_MONOMER, GOX2222, MetaCyc_GHB3_2220_MONOMER, GOX2090, MetaCyc_GHB3_2088_MONOMER, GOX2110, MetaCyc_GHB3_497_MONOMER, MetaCyc_GHB3_1120_MONOMER

Subsystem: Glycerolipid metabolism